Pathway: Carbon metabolism - Archaeoglobus veneficus
KEGG pathway ave01200
Organism: Archaeoglobus veneficus (Prokaryotes > Archaea > Methanobacteriota > Archaeoglobus)
Projected from a reference pathway through KEGG orthologs, so not all of it need apply to this organism.
Class: Pathway map

Carbon metabolism is the most basic aspect of life. This map presents an overall view of central carbon metabolism, where the number of carbons is shown for each compound denoted by a circle, excluding a cofactor (CoA, CoM, THF, or THMPT) that is replaced by an asterisk. The map contains carbon utilization pathways of glycolysis (map00010), pentose phosphate pathway (map00030), and citrate cycle (map00020), and six known carbon fixation pathways (map00710 and map00720) as well as some pathways of methane metabolism (map00680). The six carbon fixation pathways are: (1) reductive pentose phosphate cycle (Calvin cycle) in plants and cyanobacteria that perform oxygenic photosynthesis, (2) reductive citrate cycle in photosynthetic green sulfur bacteria and some chemolithoautotrophs, (3) 3-hydroxypropionate bi-cycle in photosynthetic green nonsulfur bacteria, two variants of 4-hydroxybutyrate pathways in Crenarchaeota called (4) hydroxypropionate-hydroxybutyrate cycle and (5) dicarboxylate-hydroxybutyrate cycle, and (6) reductive acetyl-CoA pathway in methanogenic bacteria.

Acetyl-CoA pathway, CO2 => acetyl-CoA (module M00422, complete in this genome)
1. CO2 <=> CO. CO + H2O + 2 Oxidized ferredoxin <=> CO2 + 2 Reduced ferredoxin + 2 H+ (R07157, EC 1.2.7.4). Catalysed by anaerobic carbon-monoxide dehydrogenase, CODH/ACS complex subunit alpha: Arcve_1121; anaerobic carbon-monoxide dehydrogenase, CODH/ACS complex subunit epsilon: Arcve_1122.
2. CO => Acetyl-CoA. Acetyl-CoA + 5,6,7,8-Tetrahydromethanopterin <=> CoA + 5-Methyl-5,6,7,8-tetrahydromethanopterin + CO (R09096). Catalysed by acetyl-CoA decarbonylase/synthase, CODH/ACS complex subunit beta: Arcve_1123; acetyl-CoA decarbonylase/synthase, CODH/ACS complex subunit delta: Arcve_1125; acetyl-CoA decarbonylase/synthase, CODH/ACS complex subunit gamma: Arcve_1126. Alternatively: Acetyl-CoA + Tetrahydrosarcinapterin <=> CoA + 5-Methyl-H4SPT + CO (R10219). Catalysed by acetyl-CoA decarbonylase/synthase, CODH/ACS complex subunit beta: Arcve_1123; acetyl-CoA decarbonylase/synthase, CODH/ACS complex subunit delta: Arcve_1125; acetyl-CoA decarbonylase/synthase, CODH/ACS complex subunit gamma: Arcve_1126.

Pentose phosphate pathway, archaea, fructose-6P => ribose-5P (module M00580, complete in this genome)
1. D-Fructose 6-phosphate <=> D-arabino-Hex-3-ulose 6-phosphate. D-arabino-Hex-3-ulose 6-phosphate <=> D-Fructose 6-phosphate (R05339, EC 5.3.1.27). Catalysed by 6-phospho-3-hexuloisomerase: Arcve_0921; 3-hexulose-6-phosphate synthase / 6-phospho-3-hexuloisomerase: Arcve_1683.
2. D-arabino-Hex-3-ulose 6-phosphate <=> D-Ribulose 5-phosphate. D-Ribulose 5-phosphate + Formaldehyde <=> D-arabino-Hex-3-ulose 6-phosphate (R05338, EC 4.1.2.43). Catalysed by bifunctional enzyme Fae/Hps: Arcve_1411; 3-hexulose-6-phosphate synthase / 6-phospho-3-hexuloisomerase: Arcve_1683.
3. D-Ribulose 5-phosphate <=> D-Ribose 5-phosphate. D-Ribose 5-phosphate <=> D-Ribulose 5-phosphate (R01056, EC 5.3.1.6). Catalysed by ribose 5-phosphate isomerase A: Arcve_1321.

CAM (Crassulacean acid metabolism), dark (module M00168, complete in this genome)
1. Phosphoenolpyruvate + CO2 => Oxaloacetate. Orthophosphate + Oxaloacetate <=> H2O + Phosphoenolpyruvate + CO2 (R00345, EC 4.1.1.31). Catalysed by phosphoenolpyruvate carboxylase: Arcve_2006.
2. Oxaloacetate <=> (S)-Malate. (S)-Malate + NAD+ <=> Oxaloacetate + NADH + H+ (R00342, EC 1.1.1.37). Catalysed by malate dehydrogenase: Arcve_1885.

Methanogenesis, CO2 => methane (module M00567, partly present)
1. CO2 <=> Formylmethanofuran. Formylmethanofuran + 2 Oxidized ferredoxin + H2O <=> Methanofuran + 2 Reduced ferredoxin + CO2 + 2 H+ (R03015, EC 1.2.7.12). Catalysed by formylmethanofuran dehydrogenase subunit A: Arcve_0372, Arcve_1115; formylmethanofuran dehydrogenase subunit B: Arcve_0373, Arcve_1110, Arcve_1113; formylmethanofuran dehydrogenase subunit C: Arcve_0371, Arcve_1114; formylmethanofuran dehydrogenase subunit D: Arcve_0374, Arcve_1111; 4Fe-4S ferredoxin: Arcve_1077, Arcve_1118; 4Fe-4S ferredoxin: Arcve_1109.
2. Formylmethanofuran => 5-Formyl-5,6,7,8-tetrahydromethanopterin. Formylmethanofuran + 5,6,7,8-Tetrahydromethanopterin <=> Methanofuran + 5-Formyl-5,6,7,8-tetrahydromethanopterin (R03390, EC 2.3.1.101). Catalysed by formylmethanofuran--tetrahydromethanopterin N-formyltransferase: Arcve_0336, Arcve_1202.
3. 5-Formyl-5,6,7,8-tetrahydromethanopterin <=> 5,10-Methenyltetrahydromethanopterin. 5,10-Methenyltetrahydromethanopterin + H2O <=> 5-Formyl-5,6,7,8-tetrahydromethanopterin + H+ (R03464, EC 3.5.4.27). Catalysed by methenyltetrahydromethanopterin cyclohydrolase: Arcve_2011.
4. 5,10-Methenyltetrahydromethanopterin => 5,10-Methylenetetrahydromethanopterin. 5,10-Methylenetetrahydromethanopterin + Coenzyme F420 + H+ <=> 5,10-Methenyltetrahydromethanopterin + Reduced coenzyme F420 (R04456, EC 1.5.98.1). Catalysed by methylenetetrahydromethanopterin dehydrogenase: Arcve_1338.
5. 5,10-Methylenetetrahydromethanopterin => 5-Methyl-5,6,7,8-tetrahydromethanopterin. 5,10-Methylenetetrahydromethanopterin + Reduced coenzyme F420 <=> 5-Methyl-5,6,7,8-tetrahydromethanopterin + Coenzyme F420 (R04464, EC 1.5.98.2). Catalysed by 5,10-methylenetetrahydromethanopterin reductase: Arcve_0808, Arcve_1055.
6. 5-Methyl-5,6,7,8-tetrahydromethanopterin + Coenzyme M => 2-(Methylthio)ethanesulfonate. Reaction R04347. No gene is listed for this step.
7. 2-(Methylthio)ethanesulfonate + Coenzyme B => Methane + Coenzyme M 7-mercaptoheptanoylthreonine-phosphate heterodisulfide. Reaction R04541. No gene is listed for this step.
8. Coenzyme M 7-mercaptoheptanoylthreonine-phosphate heterodisulfide => Coenzyme B + Coenzyme M. Coenzyme B + Coenzyme M + 2 Oxidized ferredoxin <=> Coenzyme M 7-mercaptoheptanoylthreonine-phosphate heterodisulfide + 2 Reduced ferredoxin + 2 H+ (R11931, EC 1.8.7.3). Catalysed by heterodisulfide reductase subunit A2: Arcve_0533, Arcve_1076, Arcve_1116, Arcve_1567, Arcve_1853; heterodisulfide reductase subunit B2: Arcve_1120; heterodisulfide reductase subunit C2: Arcve_1119. Alternatively: Coenzyme B + Coenzyme M + 2 Coenzyme F420 + 2 Reduced ferredoxin + 2 H+ <=> Coenzyme M 7-mercaptoheptanoylthreonine-phosphate heterodisulfide + 2 Reduced coenzyme F420 + 2 Oxidized ferredoxin (R11928, EC 1.8.98.4). Catalysed by heterodisulfide reductase subunit A2: Arcve_0533, Arcve_1076, Arcve_1116, Arcve_1567, Arcve_1853; heterodisulfide reductase subunit B2: Arcve_1120; heterodisulfide reductase subunit C2: Arcve_1119. Alternatively: Coenzyme B + Coenzyme M + 2 Reduced ferredoxin + 2 H+ <=> Coenzyme M 7-mercaptoheptanoylthreonine-phosphate heterodisulfide + 2 Oxidized ferredoxin + 2 Hydrogen (R11943, EC 1.8.98.5). Catalysed by heterodisulfide reductase subunit A2: Arcve_0533, Arcve_1076, Arcve_1116, Arcve_1567, Arcve_1853; heterodisulfide reductase subunit B2: Arcve_1120; heterodisulfide reductase subunit C2: Arcve_1119; F420-non-reducing hydrogenase large subunit: Arcve_1570, Arcve_1855; F420-non-reducing hydrogenase iron-sulfur subunit: Arcve_0532, Arcve_1568, Arcve_2108; F420-non-reducing hydrogenase small subunit: Arcve_1569, Arcve_1854. Alternatively: Coenzyme B + Coenzyme M + 2 Reduced ferredoxin + 2 CO2 + 2 H+ <=> Coenzyme M 7-mercaptoheptanoylthreonine-phosphate heterodisulfide + 2 Oxidized ferredoxin + 2 Formate (R11944, EC 1.8.98.6). Catalysed by formate dehydrogenase (coenzyme F420) beta subunit: Arcve_2107; heterodisulfide reductase subunit A2: Arcve_0533, Arcve_1076, Arcve_1116, Arcve_1567, Arcve_1853; heterodisulfide reductase subunit B2: Arcve_1120; heterodisulfide reductase subunit C2: Arcve_1119; F420-non-reducing hydrogenase iron-sulfur subunit: Arcve_0532, Arcve_1568, Arcve_2108.

Glycolysis (Embden-Meyerhof pathway), glucose => pyruvate (module M00001, partly present)
1. alpha-D-Glucose => alpha-D-Glucose 6-phosphate. Reaction R01786 or R02189 or R09085. No gene is listed for this step.
2. alpha-D-Glucose 6-phosphate <=> D-Fructose 6-phosphate (R13199, EC 5.3.1.9). Catalysed by glucose-6-phosphate isomerase, archaeal: Arcve_1378.
3. D-Fructose 6-phosphate => D-Fructose 1,6-bisphosphate. Reaction R00756 or R05805. No gene is listed for this step.
4. D-Fructose 1,6-bisphosphate <=> Glycerone phosphate + D-Glyceraldehyde 3-phosphate (R01068, EC 4.1.2.13). Catalysed by fructose 1,6-bisphosphate aldolase/phosphatase: Arcve_0905; fructose-bisphosphate aldolase, class I: Arcve_0430; fructose-bisphosphate aldolase / 2-amino-3,7-dideoxy-D-threo-hept-6-ulosonate synthase: Arcve_1168.
5. Glycerone phosphate <=> D-Glyceraldehyde 3-phosphate. D-Glyceraldehyde 3-phosphate <=> Glycerone phosphate (R01015, EC 5.3.1.1). Catalysed by triosephosphate isomerase (TIM): Arcve_1410.
6. D-Glyceraldehyde 3-phosphate <=> 3-Phospho-D-glyceroyl phosphate. D-Glyceraldehyde 3-phosphate + Orthophosphate + NAD+ <=> 3-Phospho-D-glyceroyl phosphate + NADH + H+ (R01061, EC 1.2.1.59). Catalysed by glyceraldehyde-3-phosphate dehydrogenase (NAD(P)+) (phosphorylating): Arcve_0098. Alternatively: D-Glyceraldehyde 3-phosphate + Orthophosphate + NADP+ <=> 3-Phospho-D-glyceroyl phosphate + NADPH + H+ (R01063, EC 1.2.1.59). Catalysed by glyceraldehyde-3-phosphate dehydrogenase (NAD(P)+) (phosphorylating): Arcve_0098.
7. 3-Phospho-D-glyceroyl phosphate <=> 3-Phospho-D-glycerate. ATP + 3-Phospho-D-glycerate <=> ADP + 3-Phospho-D-glyceroyl phosphate (R01512, EC 2.7.2.3). Catalysed by phosphoglycerate kinase: Arcve_1721.
8. 3-Phospho-D-glycerate <=> 2-Phospho-D-glycerate. 2-Phospho-D-glycerate <=> 3-Phospho-D-glycerate (R01518, EC 5.4.2.12). Catalysed by 2,3-bisphosphoglycerate-independent phosphoglycerate mutase: Arcve_0410, Arcve_0617.
9. 2-Phospho-D-glycerate <=> Phosphoenolpyruvate. 2-Phospho-D-glycerate <=> Phosphoenolpyruvate + H2O (R00658, EC 4.2.1.11). Catalysed by enolase 1/2/3: Arcve_1595.
10. Phosphoenolpyruvate => Pyruvate. Reaction R00200. No gene is listed for this step.

Incomplete reductive citrate cycle, acetyl-CoA => oxoglutarate (module M00620, partly present)
1. Acetyl-CoA <=> Pyruvate. 2 Reduced ferredoxin + Acetyl-CoA + CO2 + 2 H+ <=> 2 Oxidized ferredoxin + Pyruvate + CoA (R01196, EC 1.2.7.1). Catalysed by pyruvate ferredoxin oxidoreductase alpha subunit: Arcve_0797, Arcve_1207, Arcve_1545; pyruvate ferredoxin oxidoreductase beta subunit: Arcve_0796, Arcve_1208, Arcve_1546; pyruvate ferredoxin oxidoreductase delta subunit: Arcve_1206, Arcve_1544; pyruvate ferredoxin oxidoreductase gamma subunit: Arcve_0801, Arcve_0802, Arcve_1205, Arcve_1543.
2. Pyruvate => Oxaloacetate. ATP + Pyruvate + HCO3- <=> ADP + Orthophosphate + Oxaloacetate (R00344, EC 6.4.1.1). Catalysed by pyruvate carboxylase subunit A: Arcve_1534; pyruvate carboxylase subunit B: Arcve_0062.
3. Oxaloacetate <=> (S)-Malate. Reaction R00342 (Arcve_1885), as in step 2 of module M00168.
4. (S)-Malate <=> Fumarate. (S)-Malate <=> Fumarate + H2O (R01082, EC 4.2.1.2). Catalysed by fumarate hydratase subunit alpha: Arcve_1442; fumarate hydratase subunit beta: Arcve_1441.
5. Fumarate <=> Succinate. Reaction R10660. No gene is listed for this step.
6. Succinate <=> Succinyl-CoA. Reaction R00405. No gene is listed for this step.
7. Succinyl-CoA <=> 2-Oxoglutarate. Reaction R01197. No gene is listed for this step.

Serine biosynthesis, glycerate-3P => serine (module M00020, partly present)
1. 3-Phospho-D-glycerate => 3-Phosphonooxypyruvate. 3-Phospho-D-glycerate + NAD+ <=> 3-Phosphonooxypyruvate + NADH + H+ (R01513, EC 1.1.1.95). Catalysed by D-3-phosphoglycerate dehydrogenase / 2-oxoglutarate reductase: Arcve_1526.
2. 3-Phosphonooxypyruvate => O-Phospho-L-serine. Reaction R04173. No gene is listed for this step.
3. O-Phospho-L-serine => L-Serine. O-Phospho-L-serine + H2O <=> L-Serine + Orthophosphate (R00582, EC 3.1.3.3). Catalysed by phosphoserine phosphatase: Arcve_1074.

Citrate cycle, first carbon oxidation, oxaloacetate => 2-oxoglutarate (module M00010, partly present)
1. Oxaloacetate + Acetyl-CoA <=> Citrate. Citrate + CoA <=> Acetyl-CoA + H2O + Oxaloacetate (R00351, EC 2.3.3.1). Catalysed by citrate synthase: Arcve_2096.
2. Citrate => Isocitrate. Reaction R01325 then R01900 or R01324. No gene is listed for this step.
3. Isocitrate => 2-Oxoglutarate. Isocitrate + NADP+ <=> Oxalosuccinate + NADPH + H+ (R01899, EC 1.1.1.42). Catalysed by isocitrate dehydrogenase: Arcve_1311. Then: Oxalosuccinate <=> 2-Oxoglutarate + CO2 (R00268, EC 1.1.1.42). Catalysed by isocitrate dehydrogenase: Arcve_1311. Alternatively: Isocitrate + NADP+ <=> 2-Oxoglutarate + CO2 + NADPH + H+ (R00267, EC 1.1.1.42). Catalysed by isocitrate dehydrogenase: Arcve_1311.

Further reactions
- Acetoacetyl-CoA <=> Acetyl-CoA. 2 Acetyl-CoA <=> CoA + Acetoacetyl-CoA (R00238, EC 2.3.1.9). Catalysed by acetyl-CoA C-acetyltransferase: Arcve_1460, Arcve_2047.
- Pyruvate => Phosphoenolpyruvate. ATP + Pyruvate + H2O <=> AMP + Phosphoenolpyruvate + Orthophosphate (R00199, EC 2.7.9.2). Catalysed by pyruvate, water dikinase: Arcve_1512.
- CO2 + D-Ribulose 1,5-bisphosphate => 3-Phospho-D-glycerate. D-Ribulose 1,5-bisphosphate + CO2 + H2O <=> 2 3-Phospho-D-glycerate (R00024, EC 4.1.1.39). Catalysed by ribulose-bisphosphate carboxylase large chain: Arcve_0786.
- D-Fructose 1,6-bisphosphate => D-Fructose 6-phosphate. D-Fructose 1,6-bisphosphate + H2O <=> D-Fructose 6-phosphate + Orthophosphate (R00762, EC 3.1.3.11). Catalysed by fructose 1,6-bisphosphate aldolase/phosphatase: Arcve_0905.
- D-Erythrose 4-phosphate + Glycerone phosphate => Sedoheptulose 1,7-bisphosphate. Sedoheptulose 1,7-bisphosphate <=> Glycerone phosphate + D-Erythrose 4-phosphate (R01829, EC 4.1.2.13). Catalysed by fructose-bisphosphate aldolase, class I: Arcve_0430.
- D-Ribulose 1,5-bisphosphate => 2-Phosphoglycolate + 3-Phospho-D-glycerate. D-Ribulose 1,5-bisphosphate + Oxygen <=> 3-Phospho-D-glycerate + 2-Phosphoglycolate (R03140, EC 4.1.1.39). Catalysed by ribulose-bisphosphate carboxylase large chain: Arcve_0786.
- Glycine => L-Serine. 5,10-Methylenetetrahydrofolate + Glycine + H2O <=> Tetrahydrofolate + L-Serine (R00945, EC 2.1.2.1). Catalysed by glycine hydroxymethyltransferase: Arcve_0327, Arcve_1098.
- (S)-Malate <=> Pyruvate. (S)-Malate + NAD+ <=> Pyruvate + CO2 + NADH + H+ (R00214, EC 1.1.1.38). Catalysed by malate dehydrogenase (oxaloacetate-decarboxylating): Arcve_1169.
- Acetate => Acetyl-CoA. ATP + Acetate + CoA <=> AMP + Diphosphate + Acetyl-CoA (R00235, EC 6.2.1.1). Catalysed by acetyl-CoA synthetase: Arcve_0328, Arcve_0887.
- 5-Methyltetrahydrofolate + CO => Acetyl-CoA + Tetrahydrofolate. Tetrahydrofolate + Acetyl-CoA <=> 5-Methyltetrahydrofolate + CoA + CO (R10243, EC 2.1.1.258, 2.3.1.169). Catalysed by acetyl-CoA decarbonylase/synthase, CODH/ACS complex subunit delta: Arcve_1125; acetyl-CoA decarbonylase/synthase, CODH/ACS complex subunit gamma: Arcve_1126.
- D-Ribose 5-phosphate <=> 5-Phospho-alpha-D-ribose 1-diphosphate. ATP + D-Ribose 5-phosphate <=> AMP + 5-Phospho-alpha-D-ribose 1-diphosphate (R01049, EC 2.7.6.1). Catalysed by ribose-phosphate pyrophosphokinase: Arcve_1532, Arcve_1616.
- D-Glyceraldehyde => D-Glycerate. D-Glyceraldehyde + H2O + Oxidized ferredoxin <=> D-Glycerate + H+ + Reduced ferredoxin (R08571, EC 1.2.7.5). Catalysed by aldehyde:ferredoxin oxidoreductase: Arcve_0051, Arcve_1916.
- alpha-D-Glucose 6-phosphate <=> beta-D-Fructose 6-phosphate (R02740, EC 5.3.1.9). Catalysed by glucose-6-phosphate isomerase, archaeal: Arcve_1378.
- Formylmethanofuran => Formate. Formylmethanofuran + H2O <=> Formate + Methanofuran (R08060, EC 1.2.7.12). Catalysed by formylmethanofuran dehydrogenase subunit A: Arcve_0372, Arcve_1115; formylmethanofuran dehydrogenase subunit B: Arcve_0373, Arcve_1110, Arcve_1113; formylmethanofuran dehydrogenase subunit C: Arcve_0371, Arcve_1114; formylmethanofuran dehydrogenase subunit D: Arcve_0374, Arcve_1111; 4Fe-4S ferredoxin: Arcve_1077, Arcve_1118; 4Fe-4S ferredoxin: Arcve_1109.
- Formate => CO2. Formate + NAD+ <=> H+ + CO2 + NADH (R00519, EC 1.17.1.9). Catalysed by formate dehydrogenase major subunit: Arcve_0721; formate dehydrogenase iron-sulfur subunit: Arcve_0720, Arcve_1249.
- Formate => CO2. Formate + Coenzyme F420 <=> CO2 + Reduced coenzyme F420 (R10797, EC 1.17.98.3). Catalysed by formate dehydrogenase (coenzyme F420) beta subunit: Arcve_2107.
- Formaldehyde => 5,10-Methylenetetrahydromethanopterin. 5,6,7,8-Tetrahydromethanopterin + Formaldehyde <=> 5,10-Methylenetetrahydromethanopterin + H2O (R08058, EC 4.2.1.147). Catalysed by bifunctional enzyme Fae/Hps: Arcve_1411.

Modules complete in this genome
- PRPP biosynthesis, ribose-5P => PRPP (M00005)
- Acetyl-CoA pathway, CO2 => acetyl-CoA (M00422)
- Pentose phosphate pathway, archaea, fructose-6P => ribose-5P (M00580)
- CAM (Crassulacean acid metabolism), dark (M00168)
- Pyruvate oxidation, pyruvate => acetyl-CoA (M00307)
